A KEGG organism pathway
Organism: Achromobacter sp. HNDS-1 (Prokaryotes > Bacteria > Betaproteobacteria > Achromobacter)
The steps and any description are KEGG's general ones. This genome's genes are matched to them by orthology.
Only part of this genome's gene assignments is listed here.

Reaction sequence 1 (genes listed for only part of it)
1. Pyruvate => (S)-2-Acetolactate. (S)-2-Acetolactate + CO2 <=> 2 Pyruvate (R00226, EC 2.2.1.6). Catalysed by acetolactate synthase I/III small subunit: ilvN (ABFG95_20515).
2. (S)-2-Acetolactate <=> 3-Hydroxy-3-methyl-2-oxobutanoic acid (R05071, EC 1.1.1.86). Catalysed by ketol-acid reductoisomerase: ilvC (ABFG95_20520).
3. 3-Hydroxy-3-methyl-2-oxobutanoic acid <=> (R)-2,3-Dihydroxy-3-methylbutanoate. (R)-2,3-Dihydroxy-3-methylbutanoate + NADP+ <=> 3-Hydroxy-3-methyl-2-oxobutanoic acid + NADPH + H+ (R04440, EC 1.1.1.86). Catalysed by ketol-acid reductoisomerase: ilvC.
- Alternative to steps 2-3: (S)-2-Acetolactate => (R)-2,3-Dihydroxy-3-methylbutanoate. (R)-2,3-Dihydroxy-3-methylbutanoate + NADP+ <=> (S)-2-Acetolactate + NADPH + H+ (R04439, EC 1.1.1.86). Catalysed by ketol-acid reductoisomerase: ilvC.
4. (R)-2,3-Dihydroxy-3-methylbutanoate => 3-Methyl-2-oxobutanoic acid. (R)-2,3-Dihydroxy-3-methylbutanoate <=> 3-Methyl-2-oxobutanoic acid + H2O (R04441, EC 4.2.1.9). Catalysed by dihydroxy-acid dehydratase: ilvD (ABFG95_12520), ilvD (ABFG95_18825).
5. 3-Methyl-2-oxobutanoic acid => L-Valine. Reaction R01214.
6. New starting compound: 2-Oxobutanoate => (S)-2-Aceto-2-hydroxybutanoate. Pyruvate + 2-Oxobutanoate <=> (S)-2-Aceto-2-hydroxybutanoate + CO2 (R08648, EC 2.2.1.6). Catalysed by acetolactate synthase I/III small subunit: ilvN.
7. (S)-2-Aceto-2-hydroxybutanoate <=> (R)-3-Hydroxy-3-methyl-2-oxopentanoate (R05069, EC 1.1.1.86). Catalysed by ketol-acid reductoisomerase: ilvC.
8. (R)-3-Hydroxy-3-methyl-2-oxopentanoate <=> (R)-2,3-Dihydroxy-3-methylpentanoate. (R)-2,3-Dihydroxy-3-methylpentanoate + NADP+ <=> (R)-3-Hydroxy-3-methyl-2-oxopentanoate + NADPH + H+ (R05068, EC 1.1.1.86). Catalysed by ketol-acid reductoisomerase: ilvC.
9. (R)-2,3-Dihydroxy-3-methylpentanoate => (S)-3-Methyl-2-oxopentanoic acid. (R)-2,3-Dihydroxy-3-methylpentanoate <=> (S)-3-Methyl-2-oxopentanoic acid + H2O (R05070, EC 4.2.1.9). Catalysed by dihydroxy-acid dehydratase: ilvD.
10. (S)-3-Methyl-2-oxopentanoic acid => L-Isoleucine. Reaction R02199.

Reaction sequence 2 (genes listed for only part of it)
1. 3-Methyl-2-oxobutanoic acid + Acetyl-CoA => alpha-Isopropylmalate. Reaction R01213.
2. alpha-Isopropylmalate <=> (2R,3S)-3-Isopropylmalate. alpha-Isopropylmalate <=> 2-Isopropylmaleate + H2O (R03968, EC 4.2.1.33). Catalysed by 3-isopropylmalate/(R)-2-methylmalate dehydratase large subunit: leuC (ABFG95_13730), leuC (ABFG95_24420); 3-isopropylmalate/(R)-2-methylmalate dehydratase small subunit: leuD (ABFG95_13725), leuD (ABFG95_24425). Then: (2R,3S)-3-Isopropylmalate <=> 2-Isopropylmaleate + H2O (R04001, EC 4.2.1.33). Catalysed by 3-isopropylmalate/(R)-2-methylmalate dehydratase large subunit: leuC; 3-isopropylmalate/(R)-2-methylmalate dehydratase small subunit: leuD.
3. (2R,3S)-3-Isopropylmalate => 4-Methyl-2-oxopentanoate. (2R,3S)-3-Isopropylmalate + NAD+ <=> (2S)-2-Isopropyl-3-oxosuccinate + NADH + H+ (R04426, EC 1.1.1.85). Catalysed by 3-isopropylmalate dehydrogenase: leuB (ABFG95_24430). Then: 4-Methyl-2-oxopentanoate + CO2 <=> (2S)-2-Isopropyl-3-oxosuccinate (R01652). Non-enzymatic.

Reaction sequence 3 (genes listed for only part of it)
1. Pyruvate => (R)-2-Methylmalate. Reaction R07399.
2. (R)-2-Methylmalate => 2-Methylmaleate. (R)-2-Methylmalate <=> 2-Methylmaleate + H2O (R03896, EC 4.2.1.35). Catalysed by 3-isopropylmalate/(R)-2-methylmalate dehydratase large subunit: leuC; 3-isopropylmalate/(R)-2-methylmalate dehydratase small subunit: leuD.
3. 2-Methylmaleate => D-erythro-3-Methylmalate. 2-Methylmaleate + H2O <=> D-erythro-3-Methylmalate (R03898, EC 4.2.1.35). Catalysed by 3-isopropylmalate/(R)-2-methylmalate dehydratase large subunit: leuC; 3-isopropylmalate/(R)-2-methylmalate dehydratase small subunit: leuD.
4. D-erythro-3-Methylmalate => 2-Oxobutanoate. 2-Oxobutanoate + CO2 + NADH + H+ <=> D-erythro-3-Methylmalate + NAD+ (R00994, EC 1.1.1.85). Catalysed by 3-isopropylmalate dehydrogenase: leuB.

This pathway is Valine, leucine and isoleucine biosynthesis - Achromobacter sp. HNDS-1.
KEGG pathway achh00290
Class: Metabolism > Amino acid metabolism

Modules complete in this genome
- Valine/isoleucine biosynthesis, pyruvate => valine / 2-oxobutanoate => isoleucine (M00019)
- Isoleucine biosynthesis, threonine => 2-oxobutanoate => isoleucine (M00570)
- Leucine biosynthesis, 2-oxoisovalerate => 2-oxoisocaproate (M00432)
